Valine, leucine, and isoleucine metabolism in Escherichia coli TW11039
Subsystem of AGORA2 Escherichia coli TW11039, a genome-scale metabolic model of Escherichia coli TW11039, version 2.01. It holds 29 reactions and 28 genes.

1. acyl-CoA dehydrogenase (Isobutiryl-CoA) (ACOADH2), EC 1.3.8.1
   2 isobutyryl-CoA(4-) + O2 → 2 2-Methylprop-2-enoyl-CoA + 2 H2O  (cytosol)
   Genes: ECTW11039_RS23300
   MetaNetX MNXR428

2. dihydroxy-acid dehydratase (2,3-dihydroxy-3-methylbutanoate) (DHAD1), EC 4.2.1.9
   (R)-2,3-Dihydroxy-3-methylbutanoate → 3-methyl-2-oxobutanoate + H2O  (cytosol)
   Genes: 1005518.3.159.peg
   MetaNetX MNXR68691

3. 3-methyl-2-oxobutanoate synthase (3MOBS), EC 2.3.3.13, 4.1.3.12
   3-Carboxy-3-hydroxy-4-methylpentanoate + CoA + H+ ⇌ 3-methyl-2-oxobutanoate + Acetyl-CoA + H2O  (cytosol)
   Genes: 1005518.3.438.peg
   MetaNetX MNXR3135

4. Valine Transaminase (VALTA), EC 2.6.1.42, 2.6.1.6
   2-Oxoglutarate + L-valine ⇌ 3-methyl-2-oxobutanoate + L-glutamate  (cytosol)
   Genes: 1005518.3.158_18.peg
   KEGG R01214; MetaNetX MNXR96230

5. Valine-pyruvate aminotransferase, reversible (VPAMTr), EC 2.6.1.66
   Pyruvate + L-valine ⇌ 3-methyl-2-oxobutanoate + L-alanine  (cytosol)
   Genes: 1005518.3.4992.peg
   MetaNetX MNXR5342

6. Isoleucine Transaminase (ILETA), EC 2.6.1.42
   2-Oxoglutarate + L-isoleucine ⇌ 3-methyl-2-oxopentanoate + L-glutamate  (cytosol)
   Genes: 1005518.3.158_18.peg
   Rhea 24804; KEGG R02199; MetaNetX MNXR96228

7. 2-oxoisovalerate dehydrogenase (acylating; 3-methyl-2-oxopentanoate) (OIVD3), EC 1.2.1.25
   3-methyl-2-oxopentanoate + CoA + NAD+ → 2-methylbutanoyl-CoA(4-) + CO2 + NADH  (cytosol)
   MetaNetX MNXR79602

8. (S)-2-methylbutanoyl-CoA:oxygen 2,3-oxidoreductase (ACOAD20), EC 1.3.8.1
   2 2-methylbutanoyl-CoA(4-) + O2 → 2 2-methylcrotonoyl-CoA(4-) + 2 H2O  (cytosol)
   Genes: ECTW11039_RS23300
   MetaNetX MNXR79601

9. Leucine Transaminase (LEUTA), EC 2.6.1.42, 2.6.1.6, 2.6.1.67
   2-Oxoglutarate + L-leucine ⇌ 4-methyl-2-oxopentanoate + L-glutamate  (cytosol)
   Genes: 1005518.3.158_18.peg
   Rhea 18324; KEGG R01090; MetaNetX MNXR96229

10. 2-oxoisovalerate dehydrogenase (acylating; 4-methyl-2-oxopentaoate) (OIVD1r), EC 1.2.1.25
   4-methyl-2-oxopentanoate + CoA + NAD+ ⇌ CO2 + Isovaleryl-CoA + NADH  (cytosol)
   MetaNetX MNXR3955

11. 3 hydroxyisobutyrate dehydrogenase (HIBD), EC 1.1.1.31
   3-hydroxy-2-methylpropanoate + NAD+ → 2-methyl-3-oxopropanoate + H+ + NADH  (cytosol)
   Genes: ECTW11039_RS25160 or ECTW11039_RS10185
   MetaNetX MNXR2960

12. (2R,3S)-3-methylmalate:NAD+ oxidoreductase (IPMD2)
   D-erythro-3-Methylmalate + NAD+ → 2-Oxobutanoate + CO2 + NADH  (cytosol)
   Genes: 1005518.3.437.peg

13. (S)-2-Aceto-2-hydroxybutanoate pyruvate-lyase (carboxylating) (ACHBPL), EC 2.2.1.6
   2-Oxobutanoate + Hydroxy ethyl Thiamin diphosphate ⇌ (S)-2-Aceto-2-hydroxybutanoate + Thiamine diphosphate  (cytosol)
   Genes: 1005518.3.156_6.peg or 1005518.3.157_7.peg or 1005518.3.443_6.peg or 1005518.3.444_7.peg or 1005518.3.5165_7.peg or 1005518.3.5166_6.peg
   MetaNetX MNXR79679

14. (S)-2-Aceto-2-hydroxybutanoate isomerase (2AHBUTI), EC 1.1.1.86, 5.4.99.3
   (S)-2-Aceto-2-hydroxybutanoate ⇌ (R)-3-Hydroxy-3-methyl-2-oxopentanoate  (cytosol)
   Genes: ECTW11039_RS25520
   MetaNetX MNXR76597

15. (R)-2,3-Dihydroxy-3-methylpentanoate:NADP+ oxidoreductase (23DHMPO), EC 1.1.1.86
   (R)-2,3-Dihydroxy-3-methylpentanoate + NADP+ ⇌ (R)-3-Hydroxy-3-methyl-2-oxopentanoate + H+ + NADPH  (cytosol)
   Genes: ECTW11039_RS25520
   MetaNetX MNXR83171

16. ketol-acid reductoisomerase (2-Acetolactate) (KARA2), EC 1.1.1.86
   (S)-2-Aceto-2-hydroxybutanoate + H+ + NADPH ⇌ (R)-2,3-Dihydroxy-3-methylpentanoate + NADP+  (cytosol)
   Genes: 1005518.3.162.peg

17. Dihydroxy-acid dehydratase (2,3-dihydroxy-3-methylpentanoate) (DHAD2), EC 4.2.1.9
   (R)-2,3-Dihydroxy-3-methylpentanoate → 3-methyl-2-oxopentanoate + H2O  (cytosol)
   Genes: 1005518.3.159.peg
   MetaNetX MNXR79704

18. pyruvatethiamin diphosphate acetaldehydetransferase (ACLS_a), EC 2.2.1.6
   H+ + Pyruvate + Thiamine diphosphate → CO2 + Hydroxy ethyl Thiamin diphosphate  (cytosol)
   Genes: ((ECTW11039_RS24125 or ECTW11039_RS02625 or ECTW11039_RS25545) and (ECTW11039_RS25550 or ECTW11039_RS24130 or ECTW11039_RS02620)) or ECTW11039_RS23960
   MetaNetX MNXR73600

19. 2-Acetolactate pyruvate-lyase (carboxylating) (ACLS_b), EC 2.2.1.6
   (S)-2-Acetolactate + Thiamine diphosphate ⇌ Hydroxy ethyl Thiamin diphosphate + Pyruvate  (cytosol)
   Genes: 1005518.3.156_6.peg or 1005518.3.157_7.peg or 1005518.3.443_6.peg or 1005518.3.444_7.peg or 1005518.3.5165_7.peg or 1005518.3.5166_6.peg
   MetaNetX MNXR70454

20. Lipoamide synthase (LPAMS), EC 1.2.4.1
   S-Acetyldihydrolipoamide + Thiamine diphosphate → Hydroxy ethyl Thiamin diphosphate + lipoamide  (cytosol)
   Genes: ECTW11039_RS23960
   MetaNetX MNXR79609

21. 3-isopropylmalate dehydrogenase (EC 1.1.1.85) (IPMDr)
   3-Carboxy-2-hydroxy-4-methylpentanoate + NAD+ ⇌ 3-Carboxy-4-methyl-2-oxopentanoate + H+ + NADH  (cytosol)
   Genes: 1005518.3.437.peg
   MetaNetX MNXR3132

22. 2-Oxo-4-methyl-3-carboxypentanoate decarboxylation (OMCDC), EC 1.1.1.85
   3-Carboxy-4-methyl-2-oxopentanoate + H+ → 4-methyl-2-oxopentanoate + CO2  (cytosol)
   MetaNetX MNXR3962

23. 3-isopropylmalate dehydratase (IPPMIa), EC 4.2.1.33
   3-Carboxy-2-hydroxy-4-methylpentanoate ⇌ 2-Isopropylmaleate + H2O  (cytosol)
   Genes: 1005518.3.435_16.peg or 1005518.3.436_15.peg
   MetaNetX MNXR3134

24. 2-isopropylmalate hydratase (IPPMIb), EC 4.2.1.33
   2-Isopropylmaleate + H2O ⇌ 3-Carboxy-3-hydroxy-4-methylpentanoate  (cytosol)
   Genes: 1005518.3.435_16.peg or 1005518.3.436_15.peg
   MetaNetX MNXR3133

25. ketol-acid reductoisomerase (2,3-dihydroxy-3-methylbutanoate) (KARA1), EC 1.1.1.86
   (R)-2,3-Dihydroxy-3-methylbutanoate + NADP+ ⇌ (S)-2-Acetolactate + H+ + NADPH  (cytosol)
   Genes: 1005518.3.162.peg
   MetaNetX MNXR69294

26. (S)-2-Acetolactate isomerase (ALACI), EC 5.4.99.3, 1.1.1.86
   (S)-2-Acetolactate ⇌ 2-Oxo-3-hydroxyisovalerate  (cytosol)
   Genes: 1005518.3.162.peg
   MetaNetX MNXR74397

27. ketol-acid reductoisomerase (2,3-dihydroxy-3-methylbutanoate) (KARA3), EC 1.1.1.86
   (R)-2,3-Dihydroxy-3-methylbutanoate + NADP+ ⇌ 2-Oxo-3-hydroxyisovalerate + H+ + NADPH  (cytosol)
   Genes: 1005518.3.162.peg
   MetaNetX MNXR74267

28. 2-Methylacetyl-CoA thiolase (MACCOAT), EC 2.3.1.16
   2-methylacetoacetyl-CoA(4-) + CoA → Acetyl-CoA + Propanoyl-CoA  (cytosol)
   Genes: ECTW11039_RS10180 or ECTW11039_RS25165
   MetaNetX MNXR342

29. Methylmalonyl Coenzyme A Decarboxylase (MMCD), EC 4.1.1.9
   H+ + (S)-methylmalonyl-CoA(5-) → CO2 + Propanoyl-CoA  (cytosol)
   Genes: ECTW11039_RS07185
   MetaNetX MNXR74464

Genes: ECTW11039_RS25520, 1005518.3.438.peg, 1005518.3.156_6.peg, 1005518.3.157_7.peg, 1005518.3.443_6.peg, 1005518.3.444_7.peg, 1005518.3.5165_7.peg, 1005518.3.5166_6.peg, ECTW11039_RS24125, ECTW11039_RS02625, ECTW11039_RS25545, ECTW11039_RS25550, ECTW11039_RS24130, ECTW11039_RS02620, ECTW11039_RS23960, ECTW11039_RS23300, 1005518.3.162.peg, 1005518.3.159.peg, ECTW11039_RS25160, ECTW11039_RS10185, 1005518.3.158_18.peg, 1005518.3.437.peg, 1005518.3.435_16.peg, 1005518.3.436_15.peg, ECTW11039_RS10180, ECTW11039_RS25165, ECTW11039_RS07185, 1005518.3.4992.peg